One subsystem of Lactobacillus rhamnosus strain Lr032 (Tjmoutinho/Lactobacillus), a genome-scale metabolic model of Lacticaseibacillus rhamnosus: 10 reactions and 9 genes.
The model file names no subsystems; reactions are grouped by the subsystem or pathway that their identifiers have in BiGG, VMH, KEGG or MetaCyc, so a group may be only a fragment of its pathway.

1. CoA:apo-[acyl-carrier-protein] pantetheinephosphotransferase, EC 2.7.8.-, 2.7.8.7
   CoA + apo-ACP <=> Adenosine 3-5-bisphosphate + ACP  (cytosol)
   Genes: 47715__SBML_DOTaSBML_DOT__peg_._1426 or 47715__SBML_DOTaSBML_DOT__peg_._1848 or 47715__SBML_DOTaSBML_DOT__peg_._386

2. ATP:pantothenate 4'-phosphotransferase, EC 2.7.1.33
   ATP + PAN <=> ADP + H+ + 4-phosphopantothenate  (cytosol)
   Genes: 47715__SBML_DOTaSBML_DOT__peg_._2281 or 47715__SBML_DOTaSBML_DOT__peg_._2281

3. (R)-4'-Phosphopantothenate:L-cysteine ligase, EC 6.3.2.5
   CTP + L-Cysteine + 4-phosphopantothenate => PPi + CMP + 2 H+ + (R)-4'-Phosphopantothenoyl-L-cysteine  (cytosol)
   Genes: 47715__SBML_DOTaSBML_DOT__peg_._1748

4. ATP:pantothenate 4'-phosphotransferase, EC 2.7.1.33
   ATP + N-Pantothenoylcysteine <=> ADP + H+ + (R)-4'-Phosphopantothenoyl-L-cysteine  (cytosol)
   Genes: 47715__SBML_DOTaSBML_DOT__peg_._2281

5. N-[(R)-4'-Phosphopantothenoyl]-L-cysteine carboxy-lyase, EC 4.1.1.36
   H+ + (R)-4'-Phosphopantothenoyl-L-cysteine => CO2 + Phosphopantetheine  (cytosol)
   Genes: 47715__SBML_DOTaSBML_DOT__peg_._1748 and 47715__SBML_DOTaSBML_DOT__peg_._1748

6. ATP:pantetheine-4'-phosphate adenylyltransferase, EC 2.7.7.3
   ATP + Phosphopantetheine <=> PPi + Dephospho-CoA  (cytosol)
   Genes: 47715__SBML_DOTaSBML_DOT__peg_._442

7. ATP:dephospho-CoA 3'-phosphotransferase, EC 2.7.1.24
   ATP + Dephospho-CoA => ADP + CoA + H+  (cytosol)
   Genes: 47715__SBML_DOTaSBML_DOT__peg_._463

8. ATP:pantothenate 4'-phosphotransferase, EC 2.7.1.33, 2.7.1.34
   ATP + Pantetheine <=> ADP + H+ + Phosphopantetheine  (cytosol)
   Genes: 47715__SBML_DOTaSBML_DOT__peg_._2281

9. (R)-4'-Phosphopantothenate:L-cysteine ligase, EC 6.3.2.5, 6.3.2.51
   ATP + L-Cysteine + 4-phosphopantothenate => PPi + AMP + 2 H+ + (R)-4'-Phosphopantothenoyl-L-cysteine  (cytosol)
   Genes: 47715__SBML_DOTaSBML_DOT__peg_._1748

10. 5,10-Methylenetetrahydrofolate:3-methyl-2-oxobutanoate hydroxymethyltransferase, EC 2.1.2.11
   H2O + 3-Methyl-2-oxobutanoate + 5-10-Methylenetetrahydrofolate <=> Tetrahydrofolate + 2-Dehydropantoate  (cytosol)
   Genes: 47715__SBML_DOTaSBML_DOT__peg_._2081 or 47715__SBML_DOTaSBML_DOT__peg_._2082

Genes: 47715__SBML_DOTaSBML_DOT__peg_._1748, 47715__SBML_DOTaSBML_DOT__peg_._463, 47715__SBML_DOTaSBML_DOT__peg_._442, 47715__SBML_DOTaSBML_DOT__peg_._1426, 47715__SBML_DOTaSBML_DOT__peg_._1848, 47715__SBML_DOTaSBML_DOT__peg_._386, 47715__SBML_DOTaSBML_DOT__peg_._2281, 47715__SBML_DOTaSBML_DOT__peg_._2081, 47715__SBML_DOTaSBML_DOT__peg_._2082

Subsystem: Pantothenate and CoA biosynthesis